Phosphonate and phosphinate metabolism in Pseudomonas aeruginosa
Subsystem of Pseudomonas_aeruginosa_F23197_SEED_model (liaochen1988/Source_code_for_Pseudomonas_Metabolomics_Paper), a genome-scale metabolic model of Pseudomonas aeruginosa. It holds 3 reactions and 4 genes.
The model file names no subsystems; reactions are grouped by the subsystem or pathway that their identifiers have in BiGG, VMH, KEGG or MetaCyc, so a group may be only a fragment of its pathway.

1. CTP:ethanolamine-phosphate cytidylyltransferase (rxn02961_c0), EC 2.7.7.14
   CTP + Ciliatine ⇌ PPi + H+ + CMPciliatine  (cytosol_0)
   Genes: fig|287.6611.peg.978 or fig|287.6611.peg.5419

2. (2-Aminoethyl)phosphonate:pyruvate aminotransferase (rxn02900_c0), EC 2.6.1.37
   Pyruvate + Ciliatine ⇌ L-Alanine + Phosphonoacetaldehyde  (cytosol_0)
   Genes: fig|287.6611.peg.3782

3. 2-Phosphonoacetaldehyde phosphonohydrolase (rxn00537_c0), EC 3.11.1.1
   H2O + Phosphonoacetaldehyde → Phosphate + H+ + Acetaldehyde  (cytosol_0)
   Genes: fig|287.6611.peg.3781

Genes: fig|287.6611.peg.978, fig|287.6611.peg.5419, fig|287.6611.peg.3781, fig|287.6611.peg.3782